Nucleotide Metabolism in an organism or community that the file does not name
Subsystem of 1114 (emmaatlls/git_repository_emma), a genome-scale metabolic model of an organism or community that the file does not name. It holds 5 reactions and 6 genes.
The model file names no subsystems; reactions are grouped by the subsystem or pathway that their identifiers have in BiGG, VMH, KEGG or MetaCyc, so a group may be only a fragment of its pathway.

1. Adenylate kinase (Inorganic triphosphate), EC 2.7.4.3
   AMP + Inorganic triphosphate <-> ADP + Diphosphate  (cytosol)
   Genes: OCMEHE_01420

2. CMP deaminase, EC 3.5.4.12
   CMP + H2O + H+ -> Ammonium + UMP  (cytosol)
   Genes: OCMEHE_01826

3. CTP synthase  NH3, EC 6.3.4.2
   ATP + Ammonium + UTP -> ADP + CTP + 2 H+ + Phosphate  (cytosol)
   Genes: OCMEHE_02948

4. Glutamyl-tRNA synthetase
   ATP + L-Glutamate + TRNA (Glu) -> AMP + L-Glutamyl-tRNA(Glu) + Diphosphate  (cytosol)
   Genes: OCMEHE_01892

5. 5-Methylcytosine aminohydrolase, EC 3.5.4.1
   5-Methylcytosine + H2O + H+ -> Ammonium + Thymine  (cytosol)
   Genes: OCMEHE_00728 or OCMEHE_01870